Organism: Homo sapiens
Category: Metabolic

Summary:
A triglyceride (TG, triacylglycerol, TAG, or triacylglyceride) is an ester derived from glycerol and three fatty acids. Triglycerides are the main constituents of body fat in humans and other animals, as well as vegetable fat. They are also present in the blood to enable the bidirectional transference of adipose fat and blood glucose from the liver, and are a major component of human skin oils. (Wikipedia) De novo biosynthesis of triglycerides is also known as the phosphatidic acid pathway, and it is mainly associated with the liver and adipose tissue. All membrane-localized enzymes are coloured dark green in the image. First, dihydroxyacetone phosphate (or glycerone phosphate) from glycolysis is used by the cytosolic enzyme glycerol-3-phosphate dehydrogenase [NAD(+)] to synthesize sn-glycerol 3-phosphate. Second, the mitochondrial outer membrane enzyme glycerol-3-phosphate acyltransferase esterifies an acyl-group to the sn-1 position of sn-glycerol 3-phosphate to form 1-acyl-sn-glycerol 3-phosphate (lysophosphatidic acid or LPA). The next three steps are localized to the endoplasmic reticulum membrane. The enzyme 1-acyl-sn-glycerol-3-phosphate acyltransferase converts LPA into phosphatidic acid (1,2-diacyl-sn-glycerol 3-phosphate) by esterifying an acyl-group to the sn-2 position of the glycerol backbone. Next, magnesium-dependent phosphatidate phosphatase catalyzes the conversion of phosphatidic acid into diacylglycerol. Last, the enzyme diacylglycerol O-acyltransferase synthesizes triacylglycerol from diacylglycerol and a fatty acyl-CoA.

Reactions:
1. NADH + Dihydroxyacetone phosphate + Hydrogen Ion => NAD + Glycerol 3-phosphate; catalyst: Glycerol-3-phosphate dehydrogenase [NAD(+)], cytoplasmic (GPD1)
2. Docosanoyl-CoA + Glycerol 3-phosphate => Coenzyme A + LPA(22:0/0:0); catalyst: Glycerol-3-phosphate acyltransferase 1, mitochondrial (GPAM)
3. Eicosapentaenoyl-CoA + LPA(22:0/0:0) => Coenzyme A + PA(22:0/20:5(5Z,8Z,11Z,14Z,17Z)); catalyst: 1-acyl-sn-glycerol-3-phosphate acyltransferase alpha (AGPAT1)
4. Water + PA(22:0/20:5(5Z,8Z,11Z,14Z,17Z)) => Phosphate + DG(22:0/20:5(5Z,8Z,11Z,14Z,17Z)/0:0); catalyst: Phosphatidate phosphatase LPIN1 (LPIN1)
5. Docosanoyl-CoA + DG(22:0/20:5(5Z,8Z,11Z,14Z,17Z)/0:0) => Coenzyme A + TG(22:0/20:5(5Z,8Z,11Z,14Z,17Z)/22:0); catalyst: Diacylglycerol O-acyltransferase 1 (DGAT1)

Linked pathways:
Glycolysis via Dihydroxyacetone phosphate

Proteins:
Glycerol-3-phosphate acyltransferase 1, mitochondrial (GPAM, Q9HCL2); Glycerol-3-phosphate dehydrogenase [NAD(+)], cytoplasmic (GPD1, P21695); 1-acyl-sn-glycerol-3-phosphate acyltransferase alpha (AGPAT1, Q99943); Diacylglycerol O-acyltransferase 1 (DGAT1, O75907); Phosphatidate phosphatase LPIN1 (LPIN1, Q14693)

Metabolites:
Coenzyme A; DG(22:0/20:5(5Z,8Z,11Z,14Z,17Z)/0:0); Dihydroxyacetone phosphate; Docosanoyl-CoA; Eicosapentaenoyl-CoA; Glycerol 3-phosphate; Hydrogen Ion; LPA(22:0/0:0); NAD; NADH; PA(22:0/20:5(5Z,8Z,11Z,14Z,17Z)); Phosphate; TG(22:0/20:5(5Z,8Z,11Z,14Z,17Z)/22:0); Water

References:
PMID 18238778, PMID 21873652, PMID 16214399, PMID 8944226, PMID 24549054, PMID 7772607, PMID 14702039, PMID 17974005

Pathway: De Novo Triacylglycerol Biosynthesis TG(22:0/20:5(5Z,8Z,11Z,14Z,17Z)/22:0) (SMP0020006, PW020881)